One subsystem of Path2Models BMID000000142789, a genome-scale metabolic model of Streptococcus mutans GS-5: 3 reactions and 2 genes.
The model assigns no subsystems; reactions are grouped by the KEGG pathway of their KEGG reaction, so a group may be only a fragment of its pathway. Arrows are two-way because the pipeline did not curate directions.

1. NADH:menaquinone oxidoreductase, EC 1.6.5.2
   H(+) + NADH(2-) + Menaquinone <=> NAD(+) + Menaquinol  (intracellular)
   Genes: SMUGS5_06335

2. NADH:phylloquinone oxidoreductase, EC 1.6.5.2
   H(+) + NADH(2-) + Phylloquinone <=> phyllohydroquinone + NAD(+)  (intracellular)
   Genes: SMUGS5_06335

3. L-tyrosine:2-oxoglutarate aminotransferase, EC 2.6.1.1, 2.6.1.5, 2.6.1.57, 2.6.1.9
   2-oxoglutarate + L-tyrosine zwitterion <=> 3-(4-hydroxyphenyl)pyruvate + L-glutamate  (intracellular)
   Genes: SMUGS5_05700

Genes: SMUGS5_06335, SMUGS5_05700

Subsystem: Ubiquinone and other terpenoid-quinone biosynthesis